eciCG875 (xueliang20/MPECMM): Glyoxylate Metabolism
Organism: Corynebacterium glutamicum ATCC 13032
6 reactions and 1 gene.
The model file names no subsystems; reactions are grouped by the subsystem or pathway that their identifiers have in BiGG, VMH, KEGG or MetaCyc, so a group may be only a fragment of its pathway.

1. glycerate kinase, EC 2.7.1.31
   ATP + (R)-Glycerate → H+ + ADP + 3-Phospho-D-glycerate  (cytosol)
   Genes: cg2283

2. 4HGLSD, EC 1.2.1, 1.2.1.88
   H2O + NAD+ + L 4 Hydroxyglutamate semialdehyde C5H9NO4 → 2 H+ + NADH + L erythro 4 Hydroxyglutamate C5H8NO5  (cytosol) Closed in the default model.

3. Glycolate dehydrogenase (NAD), EC 1.1.1.26, 1.1.1.29, 1.1.1.79
   H+ + Glyoxylate + NADH → NAD+ + Glycolate  (cytosol)

4. Glycolate dehydrogenase (NADP), EC 1.1.1.79
   H+ + Glyoxylate + NADPH → NADP+ + Glycolate  (cytosol)

5. OXACOAL, EC 6.2.1.8
   ATP + CoA + Oxalate → AMP + Diphosphate + Oxalyl-CoA  (cytosol)

6. 4HGLSD, EC 1.2.1, 1.2.1.88
   H2O [cytosol] + NAD+ [cytosol] + L 4 Hydroxyglutamate semialdehyde C5H9NO4 [cytosol] + 1.43142e-05 prot_Q8NU48 → 2 H+ [cytosol] + NADH [cytosol] + L erythro 4 Hydroxyglutamate C5H8NO5 [cytosol]